Benzoate degradation in Escherichia coli C639 08
Subsystem of AGORA2 Escherichia coli C639 08, a genome-scale metabolic model of Escherichia coli C639 08, version 2.01. It holds 4 reactions and 4 genes.

1. 3-oxoadipyl-CoA thiolase (3OXCOAT), EC 2.3.1.174
   CoA + 3-Oxoadipyl-CoA => Acetyl-CoA + Succinyl-CoA  (cytosol)

2. 1,2-dihydrodihydroxybenzoate dehydrogenase (BZDIOLDH), EC 1.3.1.25
   cis-1,2-dihydroxycyclohexa-3,5-diene-1-carboxylate + NAD+ => Catechol + CO2 + H+ + NADH  (cytosol)
   Genes: WP_000347657.1
   MetaNetX MNXR989

3. benzoylformate carboxy-lyase (BZLFCL)
   Benzoylformate + H+ <=> Benzaldehyde + CO2  (cytosol)
   Genes: ECC63908_RS24520

4. 4-carboxymuconolactone decarboxylase (CMLDC), EC 4.1.1.44
   2-Carboxy-2,5-dihydro-5-oxofuran-2-acetate + H+ => 5-Oxo-4,5-dihydrofuran-2-acetate + CO2  (cytosol)
   Genes: ECC63908_RS15025 or WP_000843781.1
   MetaNetX MNXR228